Purine synthesis in Helicobacter pylori GAM249T
Subsystem of AGORA2 Helicobacter pylori GAM249T, a genome-scale metabolic model of Helicobacter pylori GAM249T, version 2.01. It holds 4 reactions and 4 genes.
Reactions are grouped by the subsystem they have in other AGORA2 strains.

reaction | equation | compartment | EC | gene rule | PMID
adenylsuccinate lyase | N6-(1,2-Dicarboxyethyl)-AMP ⇌ AMP + Fumarate | cytoplasm | 4.3.2.2 | HMPREF1410_RS02870 or WP_001947997.1 or HMPREF1410_RS02870 or WP_001947997.1 | -
adenylosuccinate lyase | (S)-2-[5-Amino-1-(5-phospho-D-ribosyl)imidazole-4-carboxamido]succinate ⇌ 5-Amino-1-(5-Phospho-D-ribosyl)imidazole-4-carboxamide + Fumarate | cytoplasm | 4.3.2.2 | HMPREF1410_RS02870 or WP_001947997.1 or WP_001947997.1 or HMPREF1410_RS02870 | -
phosphoribosylglycinamide synthetase | ATP + Glycine + 5-Phospho-beta-D-ribosylamine → ADP + N1-(5-Phospho-D-ribosyl)glycinamide + H+ + phosphate | cytoplasm | 6.3.4.13 | 1159038.3.349.peg | -
phosphoribosylaminoimidazole synthase | ATP + 2-(Formamido)-N1-(5-phospho-D-ribosyl)acetamidine → ADP + 5-amino-1-(5-phospho-D-ribosyl)imidazole + 2 H+ + phosphate | cytoplasm | 6.3.3.1 | 1159038.3.155_11.peg | -